Reactions with no subsystem in an organism or community that the file does not name (part 150 of 174)
Subsystem of irreversible_cochliobolus_maize_leaf_community (niazchebuet/mazie_CH), a genome-scale metabolic model of an organism or community that the file does not name. It holds 3767 reactions and 3447 genes.

3248. (fwd) (MR00686[q]_FWD)
   Decanoyl-Acps + Malonyl-CoA -> 3-Oxo-Dodecanoyl-Acps + CO2 + CoA  (q)
   Genes: GRMZM2G003190 or GRMZM2G012863 or GRMZM2G003190 or GRMZM2G168956 or GRMZM2G003190 or fae2 or GRMZM2G003190 or GRMZM2G111677 or GRMZM2G003190 or GRMZM5G854500 or GRMZM2G003190 or GRMZM2G151476 or GRMZM2G003190 or GRMZM2G152105 or GRMZM2G003190 or GRMZM2G104626 or GRMZM2G003190 or AC233893.1_FGP003 or GRMZM2G003190 or GRMZM2G036411 or GRMZM2G003190 or GRMZM2G060481 or GRMZM2G003190 or GRMZM2G393897 or GRMZM2G003190 or GRMZM2G108894 or GRMZM2G003190 or GRMZM2G072205 or GRMZM2G003190 or GRMZM2G135498 or GRMZM2G003190 or GRMZM2G168304 or GRMZM2G003190 or GRMZM2G160417 or GRMZM2G003190 or GRMZM2G156620 or GRMZM2G003190 or GRMZM2G477683 or GRMZM2G003190 or GRMZM2G007757 or GRMZM2G003190 or GRMZM2G569948 or GRMZM2G003190 or GRMZM5G894016 or GRMZM2G003190 or GRMZM2G003501 or GRMZM2G003190 or GRMZM2G062718 or GRMZM2G003190 or GRMZM2G409312 or GRMZM2G003190 or GRMZM2G022563 or GRMZM2G003190 or GRMZM2G124335 or GRMZM2G003190 or GRMZM2G445602 or GRMZM2G003190 or GRMZM2G164974 or GRMZM2G003190 or GRMZM2G149636 or GRMZM2G003190 or GRMZM2G003138 or GRMZM2G003190 or GRMZM2G063024 or GRMZM2G003190 or GRMZM2G380650 or GRMZM2G003190 or GRMZM2G167438 or GRMZM2G012863 or GRMZM2G168956 or GRMZM2G012863 or fae2 or GRMZM2G012863 or GRMZM2G111677 or GRMZM2G012863 or GRMZM5G854500 or GRMZM2G012863 or GRMZM2G151476 or GRMZM2G012863 or GRMZM2G152105 or GRMZM2G012863 or GRMZM2G104626 or GRMZM2G012863 or AC233893.1_FGP003 or GRMZM2G012863 or GRMZM2G036411 or GRMZM2G012863 or GRMZM2G060481 or GRMZM2G012863 or GRMZM2G393897 or GRMZM2G012863 or GRMZM2G108894 or GRMZM2G012863 or GRMZM2G072205 or GRMZM2G012863 or GRMZM2G135498 or GRMZM2G012863 or GRMZM2G168304 or GRMZM2G012863 or GRMZM2G160417 or GRMZM2G012863 or GRMZM2G156620 or GRMZM2G012863 or GRMZM2G477683 or GRMZM2G012863 or GRMZM2G007757 or GRMZM2G012863 or GRMZM2G569948 or GRMZM2G012863 or GRMZM5G894016 or GRMZM2G012863 or GRMZM2G003501 or GRMZM2G012863 or GRMZM2G062718 or GRMZM2G012863 or GRMZM2G409312 or GRMZM2G012863 or GRMZM2G022563 or GRMZM2G012863 or GRMZM2G124335 or GRMZM2G012863 or GRMZM2G445602 or GRMZM2G012863 or GRMZM2G164974 or GRMZM2G012863 or GRMZM2G149636 or GRMZM2G012863 or GRMZM2G003138 or GRMZM2G012863 or GRMZM2G063024 or GRMZM2G012863 or GRMZM2G380650 or GRMZM2G012863 or GRMZM2G167438 or GRMZM2G168956 or fae2 or GRMZM2G168956 or GRMZM2G111677 or GRMZM2G168956 or GRMZM5G854500 or GRMZM2G168956 or GRMZM2G151476 or GRMZM2G168956 or GRMZM2G152105 or GRMZM2G168956 or GRMZM2G104626 or GRMZM2G168956 or AC233893.1_FGP003 or GRMZM2G168956 or GRMZM2G036411 or GRMZM2G168956 or GRMZM2G060481 or GRMZM2G168956 or GRMZM2G393897 or GRMZM2G168956 or GRMZM2G108894 or GRMZM2G168956 or GRMZM2G072205 or GRMZM2G168956 or GRMZM2G135498 or GRMZM2G168956 or GRMZM2G168304 or GRMZM2G168956 or GRMZM2G160417 or GRMZM2G168956 or GRMZM2G156620 or GRMZM2G168956 or GRMZM2G477683 or GRMZM2G168956 or GRMZM2G007757 or GRMZM2G168956 or GRMZM2G569948 or GRMZM2G168956 or GRMZM5G894016 or GRMZM2G168956 or GRMZM2G003501 or GRMZM2G168956 or GRMZM2G062718 or GRMZM2G168956 or GRMZM2G409312 or GRMZM2G168956 or GRMZM2G022563 or GRMZM2G168956 or GRMZM2G124335 or GRMZM2G168956 or GRMZM2G445602 or GRMZM2G168956 or GRMZM2G164974 or GRMZM2G168956 or GRMZM2G149636 or GRMZM2G168956 or GRMZM2G003138 or GRMZM2G168956 or GRMZM2G063024 or GRMZM2G168956 or GRMZM2G380650 or GRMZM2G168956 or GRMZM2G167438 or fae2 or GRMZM2G111677 or fae2 or GRMZM5G854500 or fae2 or GRMZM2G151476 or fae2 or GRMZM2G152105 or fae2 or GRMZM2G104626 or fae2 or AC233893.1_FGP003 or fae2 or GRMZM2G036411 or fae2 or GRMZM2G060481 or fae2 or GRMZM2G393897 or fae2 or GRMZM2G108894 or fae2 or GRMZM2G072205 or fae2 or GRMZM2G135498 or fae2 or GRMZM2G168304 or fae2 or GRMZM2G160417 or fae2 or GRMZM2G156620 or fae2 or GRMZM2G477683 or fae2 or GRMZM2G007757 or fae2 or GRMZM2G569948 or fae2 or GRMZM5G894016 or fae2 or GRMZM2G003501 or fae2 or GRMZM2G062718 or fae2 or GRMZM2G409312 or fae2 or GRMZM2G022563 or fae2 or GRMZM2G124335 or fae2 or GRMZM2G445602 or fae2 or GRMZM2G164974 or fae2 or GRMZM2G149636 or fae2 or GRMZM2G003138 or fae2 or GRMZM2G063024 or fae2 or GRMZM2G380650 or fae2 or GRMZM2G167438 or GRMZM2G111677 or GRMZM5G854500 or GRMZM2G111677 or GRMZM2G151476 or GRMZM2G111677 or GRMZM2G152105 or GRMZM2G111677 or GRMZM2G104626 or GRMZM2G111677 or AC233893.1_FGP003 or GRMZM2G111677 or GRMZM2G036411 or GRMZM2G111677 or GRMZM2G060481 or GRMZM2G111677 or GRMZM2G393897 or GRMZM2G111677 or GRMZM2G108894 or GRMZM2G111677 or GRMZM2G072205 or GRMZM2G111677 or GRMZM2G135498 or GRMZM2G111677 or GRMZM2G168304 or GRMZM2G111677 or GRMZM2G160417 or GRMZM2G111677 or GRMZM2G156620 or GRMZM2G111677 or GRMZM2G477683 or GRMZM2G111677 or GRMZM2G007757 or GRMZM2G111677 or GRMZM2G569948 or GRMZM2G111677 or GRMZM5G894016 or GRMZM2G111677 or GRMZM2G003501 or GRMZM2G111677 or GRMZM2G062718 or GRMZM2G111677 or GRMZM2G409312 or GRMZM2G111677 or GRMZM2G022563 or GRMZM2G111677 or GRMZM2G124335 or GRMZM2G111677 or GRMZM2G445602 or GRMZM2G111677 or GRMZM2G164974 or GRMZM2G111677 or GRMZM2G149636 or GRMZM2G111677 or GRMZM2G003138 or GRMZM2G111677 or GRMZM2G063024 or GRMZM2G111677 or GRMZM2G380650 or GRMZM2G111677 or GRMZM2G167438 or GRMZM5G854500 or GRMZM2G151476 or GRMZM5G854500 or GRMZM2G152105 or GRMZM5G854500 or GRMZM2G104626 or GRMZM5G854500 or AC233893.1_FGP003 or GRMZM5G854500 or GRMZM2G036411 or GRMZM5G854500 or GRMZM2G060481 or GRMZM5G854500 or GRMZM2G393897 or GRMZM5G854500 or GRMZM2G108894 or GRMZM5G854500 or GRMZM2G072205 or GRMZM5G854500 or GRMZM2G135498 or GRMZM5G854500 or GRMZM2G168304 or GRMZM5G854500 or GRMZM2G160417 or GRMZM5G854500 or GRMZM2G156620 or GRMZM5G854500 or GRMZM2G477683 or GRMZM5G854500 or GRMZM2G007757 or GRMZM5G854500 or GRMZM2G569948 or GRMZM5G854500 or GRMZM5G894016 or GRMZM5G854500 or GRMZM2G003501 or GRMZM5G854500 or GRMZM2G062718 or GRMZM5G854500 or GRMZM2G409312 or GRMZM5G854500 or GRMZM2G022563 or GRMZM5G854500 or GRMZM2G124335 or GRMZM5G854500 or GRMZM2G445602 or GRMZM5G854500 or GRMZM2G164974 or GRMZM5G854500 or GRMZM2G149636 or GRMZM5G854500 or GRMZM2G003138 or GRMZM5G854500 or GRMZM2G063024 or GRMZM5G854500 or GRMZM2G380650 or GRMZM5G854500 or GRMZM2G167438 or GRMZM2G151476 or GRMZM2G152105 or GRMZM2G151476 or GRMZM2G104626 or GRMZM2G151476 or AC233893.1_FGP003 or GRMZM2G151476 or GRMZM2G036411 or GRMZM2G151476 or GRMZM2G060481 or GRMZM2G151476 or GRMZM2G393897 or GRMZM2G151476 or GRMZM2G108894 or GRMZM2G151476 or GRMZM2G072205 or GRMZM2G151476 or GRMZM2G135498 or GRMZM2G151476 or GRMZM2G168304 or GRMZM2G151476 or GRMZM2G160417 or GRMZM2G151476 or GRMZM2G156620 or GRMZM2G151476 or GRMZM2G477683 or GRMZM2G151476 or GRMZM2G007757 or GRMZM2G151476 or GRMZM2G569948 or GRMZM2G151476 or GRMZM5G894016 or GRMZM2G151476 or GRMZM2G003501 or GRMZM2G151476 or GRMZM2G062718 or GRMZM2G151476 or GRMZM2G409312 or GRMZM2G151476 or GRMZM2G022563 or GRMZM2G151476 or GRMZM2G124335 or GRMZM2G151476 or GRMZM2G445602 or GRMZM2G151476 or GRMZM2G164974 or GRMZM2G151476 or GRMZM2G149636 or GRMZM2G151476 or GRMZM2G003138 or GRMZM2G151476 or GRMZM2G063024 or GRMZM2G151476 or GRMZM2G380650 or GRMZM2G151476 or GRMZM2G167438 or GRMZM2G152105 or GRMZM2G104626 or GRMZM2G152105 or AC233893.1_FGP003 or GRMZM2G152105 or GRMZM2G036411 or GRMZM2G152105 or GRMZM2G060481 or GRMZM2G152105 or GRMZM2G393897 or GRMZM2G152105 or GRMZM2G108894 or GRMZM2G152105 or GRMZM2G072205 or GRMZM2G152105 or GRMZM2G135498 or GRMZM2G152105 or GRMZM2G168304 or GRMZM2G152105 or GRMZM2G160417 or GRMZM2G152105 or GRMZM2G156620 or GRMZM2G152105 or GRMZM2G477683 or GRMZM2G152105 or GRMZM2G007757 or GRMZM2G152105 or GRMZM2G569948 or GRMZM2G152105 or GRMZM5G894016 or GRMZM2G152105 or GRMZM2G003501 or GRMZM2G152105 or GRMZM2G062718 or GRMZM2G152105 or GRMZM2G409312 or GRMZM2G152105 or GRMZM2G022563 or GRMZM2G152105 or GRMZM2G124335 or GRMZM2G152105 or GRMZM2G445602 or GRMZM2G152105 or GRMZM2G164974 or GRMZM2G152105 or GRMZM2G149636 or GRMZM2G152105 or GRMZM2G003138 or GRMZM2G152105 or GRMZM2G063024 or GRMZM2G152105 or GRMZM2G380650 or GRMZM2G152105 or GRMZM2G167438 or GRMZM2G104626 or AC233893.1_FGP003 or GRMZM2G104626 or GRMZM2G036411 or GRMZM2G104626 or GRMZM2G060481 or GRMZM2G104626 or GRMZM2G393897 or GRMZM2G104626 or GRMZM2G108894 or GRMZM2G104626 or GRMZM2G072205 or GRMZM2G104626 or GRMZM2G135498 or GRMZM2G104626 or GRMZM2G168304 or GRMZM2G104626 or GRMZM2G160417 or GRMZM2G104626 or GRMZM2G156620 or GRMZM2G104626 or GRMZM2G477683 or GRMZM2G104626 or GRMZM2G007757 or GRMZM2G104626 or GRMZM2G569948 or GRMZM2G104626 or GRMZM5G894016 or GRMZM2G104626 or GRMZM2G003501 or GRMZM2G104626 or GRMZM2G062718 or GRMZM2G104626 or GRMZM2G409312 or GRMZM2G104626 or GRMZM2G022563 or GRMZM2G104626 or GRMZM2G124335 or GRMZM2G104626 or GRMZM2G445602 or GRMZM2G104626 or GRMZM2G164974 or GRMZM2G104626 or GRMZM2G149636 or GRMZM2G104626 or GRMZM2G003138 or GRMZM2G104626 or GRMZM2G063024 or GRMZM2G104626 or GRMZM2G380650 or GRMZM2G104626 or GRMZM2G167438 or AC233893.1_FGP003 or GRMZM2G036411 or AC233893.1_FGP003 or GRMZM2G060481 or AC233893.1_FGP003 or GRMZM2G393897 or AC233893.1_FGP003 or GRMZM2G108894 or AC233893.1_FGP003 or GRMZM2G072205 or AC233893.1_FGP003 or GRMZM2G135498 or AC233893.1_FGP003 or GRMZM2G168304 or AC233893.1_FGP003 or GRMZM2G160417 or AC233893.1_FGP003 or GRMZM2G156620 or AC233893.1_FGP003 or GRMZM2G477683 or AC233893.1_FGP003 or GRMZM2G007757 or AC233893.1_FGP003 or GRMZM2G569948 or AC233893.1_FGP003 or GRMZM5G894016 or AC233893.1_FGP003 or GRMZM2G003501 or AC233893.1_FGP003 or GRMZM2G062718 or AC233893.1_FGP003 or GRMZM2G409312 or AC233893.1_FGP003 or GRMZM2G022563 or AC233893.1_FGP003 or GRMZM2G124335 or AC233893.1_FGP003 or GRMZM2G445602 or AC233893.1_FGP003 or GRMZM2G164974 or AC233893.1_FGP003 or GRMZM2G149636 or AC233893.1_FGP003 or GRMZM2G003138 or AC233893.1_FGP003 or GRMZM2G063024 or AC233893.1_FGP003 or GRMZM2G380650 or AC233893.1_FGP003 or GRMZM2G167438 or GRMZM2G036411 or GRMZM2G060481 or GRMZM2G036411 or GRMZM2G393897 or GRMZM2G036411 or GRMZM2G108894 or GRMZM2G036411 or GRMZM2G072205 or GRMZM2G036411 or GRMZM2G135498 or GRMZM2G036411 or GRMZM2G168304 or GRMZM2G036411 or GRMZM2G160417 or GRMZM2G036411 or GRMZM2G156620 or GRMZM2G036411 or GRMZM2G477683 or GRMZM2G036411 or GRMZM2G007757 or GRMZM2G036411 or GRMZM2G569948 or GRMZM2G036411 or GRMZM5G894016 or GRMZM2G036411 or GRMZM2G003501 or GRMZM2G036411 or GRMZM2G062718 or GRMZM2G036411 or GRMZM2G409312 or GRMZM2G036411 or GRMZM2G022563 or GRMZM2G036411 or GRMZM2G124335 or GRMZM2G036411 or GRMZM2G445602 or GRMZM2G036411 or GRMZM2G164974 or GRMZM2G036411 or GRMZM2G149636 or GRMZM2G036411 or GRMZM2G003138 or GRMZM2G036411 or GRMZM2G063024 or GRMZM2G036411 or GRMZM2G380650 or GRMZM2G036411 or GRMZM2G167438 or GRMZM2G060481 or GRMZM2G393897 or GRMZM2G060481 or GRMZM2G108894 or GRMZM2G060481 or GRMZM2G072205 or GRMZM2G060481 or GRMZM2G135498 or GRMZM2G060481 or GRMZM2G168304 or GRMZM2G060481 or GRMZM2G160417 or GRMZM2G060481 or GRMZM2G156620 or GRMZM2G060481 or GRMZM2G477683 or GRMZM2G060481 or GRMZM2G007757 or GRMZM2G060481 or GRMZM2G569948 or GRMZM2G060481 or GRMZM5G894016 or GRMZM2G060481 or GRMZM2G003501 or GRMZM2G060481 or GRMZM2G062718 or GRMZM2G060481 or GRMZM2G409312 or GRMZM2G060481 or GRMZM2G022563 or GRMZM2G060481 or GRMZM2G124335 or GRMZM2G060481 or GRMZM2G445602 or GRMZM2G060481 or GRMZM2G164974 or GRMZM2G060481 or GRMZM2G149636 or GRMZM2G060481 or GRMZM2G003138 or GRMZM2G060481 or GRMZM2G063024 or GRMZM2G060481 or GRMZM2G380650 or GRMZM2G060481 or GRMZM2G167438 or GRMZM2G393897 or GRMZM2G108894 or GRMZM2G393897 or GRMZM2G072205 or GRMZM2G393897 or GRMZM2G135498 or GRMZM2G393897 or GRMZM2G168304 or GRMZM2G393897 or GRMZM2G160417 or GRMZM2G393897 or GRMZM2G156620 or GRMZM2G393897 or GRMZM2G477683 or GRMZM2G393897 or GRMZM2G007757 or GRMZM2G393897 or GRMZM2G569948 or GRMZM2G393897 or GRMZM5G894016 or GRMZM2G393897 or GRMZM2G003501 or GRMZM2G393897 or GRMZM2G062718 or GRMZM2G393897 or GRMZM2G409312 or GRMZM2G393897 or GRMZM2G022563 or GRMZM2G393897 or GRMZM2G124335 or GRMZM2G393897 or GRMZM2G445602 or GRMZM2G393897 or GRMZM2G164974 or GRMZM2G393897 or GRMZM2G149636 or GRMZM2G393897 or GRMZM2G003138 or GRMZM2G393897 or GRMZM2G063024 or GRMZM2G393897 or GRMZM2G380650 or GRMZM2G393897 or GRMZM2G167438 or GRMZM2G108894 or GRMZM2G072205 or GRMZM2G108894 or GRMZM2G135498 or GRMZM2G108894 or GRMZM2G168304 or GRMZM2G108894 or GRMZM2G160417 or GRMZM2G108894 or GRMZM2G156620 or GRMZM2G108894 or GRMZM2G477683 or GRMZM2G108894 or GRMZM2G007757 or GRMZM2G108894 or GRMZM2G569948 or GRMZM2G108894 or GRMZM5G894016 or GRMZM2G108894 or GRMZM2G003501 or GRMZM2G108894 or GRMZM2G062718 or GRMZM2G108894 or GRMZM2G409312 or GRMZM2G108894 or GRMZM2G022563 or GRMZM2G108894 or GRMZM2G124335 or GRMZM2G108894 or GRMZM2G445602 or GRMZM2G108894 or GRMZM2G164974 or GRMZM2G108894 or GRMZM2G149636 or GRMZM2G108894 or GRMZM2G003138 or GRMZM2G108894 or GRMZM2G063024 or GRMZM2G108894 or GRMZM2G380650 or GRMZM2G108894 or GRMZM2G167438 or GRMZM2G072205 or GRMZM2G135498 or GRMZM2G072205 or GRMZM2G168304 or GRMZM2G072205 or GRMZM2G160417 or GRMZM2G072205 or GRMZM2G156620 or GRMZM2G072205 or GRMZM2G477683 or GRMZM2G072205 or GRMZM2G007757 or GRMZM2G072205 or GRMZM2G569948 or GRMZM2G072205 or GRMZM5G894016 or GRMZM2G072205 or GRMZM2G003501 or GRMZM2G072205 or GRMZM2G062718 or GRMZM2G072205 or GRMZM2G409312 or GRMZM2G072205 or GRMZM2G022563 or GRMZM2G072205 or GRMZM2G124335 or GRMZM2G072205 or GRMZM2G445602 or GRMZM2G072205 or GRMZM2G164974 or GRMZM2G072205 or GRMZM2G149636 or GRMZM2G072205 or GRMZM2G003138 or GRMZM2G072205 or GRMZM2G063024 or GRMZM2G072205 or GRMZM2G380650 or GRMZM2G072205 or GRMZM2G167438 or GRMZM2G135498 or GRMZM2G168304 or GRMZM2G135498 or GRMZM2G160417 or GRMZM2G135498 or GRMZM2G156620 or GRMZM2G135498 or GRMZM2G477683 or GRMZM2G135498 or GRMZM2G007757 or GRMZM2G135498 or GRMZM2G569948 or GRMZM2G135498 or GRMZM5G894016 or GRMZM2G135498 or GRMZM2G003501 or GRMZM2G135498 or GRMZM2G062718 or GRMZM2G135498 or GRMZM2G409312 or GRMZM2G135498 or GRMZM2G022563 or GRMZM2G135498 or GRMZM2G124335 or GRMZM2G135498 or GRMZM2G445602 or GRMZM2G135498 or GRMZM2G164974 or GRMZM2G135498 or GRMZM2G149636 or GRMZM2G135498 or GRMZM2G003138 or GRMZM2G135498 or GRMZM2G063024 or GRMZM2G135498 or GRMZM2G380650 or GRMZM2G135498 or GRMZM2G167438 or GRMZM2G168304 or GRMZM2G160417 or GRMZM2G168304 or GRMZM2G156620 or GRMZM2G168304 or GRMZM2G477683 or GRMZM2G168304 or GRMZM2G007757 or GRMZM2G168304 or GRMZM2G569948 or GRMZM2G168304 or GRMZM5G894016 or GRMZM2G168304 or GRMZM2G003501 or GRMZM2G168304 or GRMZM2G062718 or GRMZM2G168304 or GRMZM2G409312 or GRMZM2G168304 or GRMZM2G022563 or GRMZM2G168304 or GRMZM2G124335 or GRMZM2G168304 or GRMZM2G445602 or GRMZM2G168304 or GRMZM2G164974 or GRMZM2G168304 or GRMZM2G149636 or GRMZM2G168304 or GRMZM2G003138 or GRMZM2G168304 or GRMZM2G063024 or GRMZM2G168304 or GRMZM2G380650 or GRMZM2G168304 or GRMZM2G167438 or GRMZM2G160417 or GRMZM2G156620 or GRMZM2G160417 or GRMZM2G477683 or GRMZM2G160417 or GRMZM2G007757 or GRMZM2G160417 or GRMZM2G569948 or GRMZM2G160417 or GRMZM5G894016 or GRMZM2G160417 or GRMZM2G003501 or GRMZM2G160417 or GRMZM2G062718 or GRMZM2G160417 or GRMZM2G409312 or GRMZM2G160417 or GRMZM2G022563 or GRMZM2G160417 or GRMZM2G124335 or GRMZM2G160417 or GRMZM2G445602 or GRMZM2G160417 or GRMZM2G164974 or GRMZM2G160417 or GRMZM2G149636 or GRMZM2G160417 or GRMZM2G003138 or GRMZM2G160417 or GRMZM2G063024 or GRMZM2G160417 or GRMZM2G380650 or GRMZM2G160417 or GRMZM2G167438 or GRMZM2G156620 or GRMZM2G477683 or GRMZM2G156620 or GRMZM2G007757 or GRMZM2G156620 or GRMZM2G569948 or GRMZM2G156620 or GRMZM5G894016 or GRMZM2G156620 or GRMZM2G003501 or GRMZM2G156620 or GRMZM2G062718 or GRMZM2G156620 or GRMZM2G409312 or GRMZM2G156620 or GRMZM2G022563 or GRMZM2G156620 or GRMZM2G124335 or GRMZM2G156620 or GRMZM2G445602 or GRMZM2G156620 or GRMZM2G164974 or GRMZM2G156620 or GRMZM2G149636 or GRMZM2G156620 or GRMZM2G003138 or GRMZM2G156620 or GRMZM2G063024 or GRMZM2G156620 or GRMZM2G380650 or GRMZM2G156620 or GRMZM2G167438 or GRMZM2G477683 or GRMZM2G007757 or GRMZM2G477683 or GRMZM2G569948 or GRMZM2G477683 or GRMZM5G894016 or GRMZM2G477683 or GRMZM2G003501 or GRMZM2G477683 or GRMZM2G062718 or GRMZM2G477683 or GRMZM2G409312 or GRMZM2G477683 or GRMZM2G022563 or GRMZM2G477683 or GRMZM2G124335 or GRMZM2G477683 or GRMZM2G445602 or GRMZM2G477683 or GRMZM2G164974 or GRMZM2G477683 or GRMZM2G149636 or GRMZM2G477683 or GRMZM2G003138 or GRMZM2G477683 or GRMZM2G063024 or GRMZM2G477683 or GRMZM2G380650 or GRMZM2G477683 or GRMZM2G167438 or GRMZM2G007757 or GRMZM2G569948 or GRMZM2G007757 or GRMZM5G894016 or GRMZM2G007757 or GRMZM2G003501 or GRMZM2G007757 or GRMZM2G062718 or GRMZM2G007757 or GRMZM2G409312 or GRMZM2G007757 or GRMZM2G022563 or GRMZM2G007757 or GRMZM2G124335 or GRMZM2G007757 or GRMZM2G445602 or GRMZM2G007757 or GRMZM2G164974 or GRMZM2G007757 or GRMZM2G149636 or GRMZM2G007757 or GRMZM2G003138 or GRMZM2G007757 or GRMZM2G063024 or GRMZM2G007757 or GRMZM2G380650 or GRMZM2G007757 or GRMZM2G167438 or GRMZM2G569948 or GRMZM5G894016 or GRMZM2G569948 or GRMZM2G003501 or GRMZM2G569948 or GRMZM2G062718 or GRMZM2G569948 or GRMZM2G409312 or GRMZM2G569948 or GRMZM2G022563 or GRMZM2G569948 or GRMZM2G124335 or GRMZM2G569948 or GRMZM2G445602 or GRMZM2G569948 or GRMZM2G164974 or GRMZM2G569948 or GRMZM2G149636 or GRMZM2G569948 or GRMZM2G003138 or GRMZM2G569948 or GRMZM2G063024 or GRMZM2G569948 or GRMZM2G380650 or GRMZM2G569948 or GRMZM2G167438 or GRMZM5G894016 or GRMZM2G003501 or GRMZM5G894016 or GRMZM2G062718 or GRMZM5G894016 or GRMZM2G409312 or GRMZM5G894016 or GRMZM2G022563 or GRMZM5G894016 or GRMZM2G124335 or GRMZM5G894016 or GRMZM2G445602 or GRMZM5G894016 or GRMZM2G164974 or GRMZM5G894016 or GRMZM2G149636 or GRMZM5G894016 or GRMZM2G003138 or GRMZM5G894016 or GRMZM2G063024 or GRMZM5G894016 or GRMZM2G380650 or GRMZM5G894016 or GRMZM2G167438 or GRMZM2G003501 or GRMZM2G062718 or GRMZM2G003501 or GRMZM2G409312 or GRMZM2G003501 or GRMZM2G022563 or GRMZM2G003501 or GRMZM2G124335 or GRMZM2G003501 or GRMZM2G445602 or GRMZM2G003501 or GRMZM2G164974 or GRMZM2G003501 or GRMZM2G149636 or GRMZM2G003501 or GRMZM2G003138 or GRMZM2G003501 or GRMZM2G063024 or GRMZM2G003501 or GRMZM2G380650 or GRMZM2G003501 or GRMZM2G167438 or GRMZM2G062718 or GRMZM2G409312 or GRMZM2G062718 or GRMZM2G022563 or GRMZM2G062718 or GRMZM2G124335 or GRMZM2G062718 or GRMZM2G445602 or GRMZM2G062718 or GRMZM2G164974 or GRMZM2G062718 or GRMZM2G149636 or GRMZM2G062718 or GRMZM2G003138 or GRMZM2G062718 or GRMZM2G063024 or GRMZM2G062718 or GRMZM2G380650 or GRMZM2G062718 or GRMZM2G167438 or GRMZM2G409312 or GRMZM2G022563 or GRMZM2G409312 or GRMZM2G124335 or GRMZM2G409312 or GRMZM2G445602 or GRMZM2G409312 or GRMZM2G164974 or GRMZM2G409312 or GRMZM2G149636 or GRMZM2G409312 or GRMZM2G003138 or GRMZM2G409312 or GRMZM2G063024 or GRMZM2G409312 or GRMZM2G380650 or GRMZM2G409312 or GRMZM2G167438 or GRMZM2G022563 or GRMZM2G124335 or GRMZM2G022563 or GRMZM2G445602 or GRMZM2G022563 or GRMZM2G164974 or GRMZM2G022563 or GRMZM2G149636 or GRMZM2G022563 or GRMZM2G003138 or GRMZM2G022563 or GRMZM2G063024 or GRMZM2G022563 or GRMZM2G380650 or GRMZM2G022563 or GRMZM2G167438 or GRMZM2G124335 or GRMZM2G445602 or GRMZM2G124335 or GRMZM2G164974 or GRMZM2G124335 or GRMZM2G149636 or GRMZM2G124335 or GRMZM2G003138 or GRMZM2G124335 or GRMZM2G063024 or GRMZM2G124335 or GRMZM2G380650 or GRMZM2G124335 or GRMZM2G167438 or GRMZM2G445602 or GRMZM2G164974 or GRMZM2G445602 or GRMZM2G149636 or GRMZM2G445602 or GRMZM2G003138 or GRMZM2G445602 or GRMZM2G063024 or GRMZM2G445602 or GRMZM2G380650 or GRMZM2G445602 or GRMZM2G167438 or GRMZM2G164974 or GRMZM2G149636 or GRMZM2G164974 or GRMZM2G003138 or GRMZM2G164974 or GRMZM2G063024 or GRMZM2G164974 or GRMZM2G380650 or GRMZM2G164974 or GRMZM2G167438 or GRMZM2G149636 or GRMZM2G003138 or GRMZM2G149636 or GRMZM2G063024 or GRMZM2G149636 or GRMZM2G380650 or GRMZM2G149636 or GRMZM2G167438 or GRMZM2G003138 or GRMZM2G063024 or GRMZM2G003138 or GRMZM2G380650 or GRMZM2G003138 or GRMZM2G167438 or GRMZM2G063024 or GRMZM2G380650 or GRMZM2G063024 or GRMZM2G167438 or GRMZM2G380650 or GRMZM2G167438